AGORA2 Bacillus cereus VDM053: Citric acid cycle
Organism: Bacillus cereus VDM053
25 reactions and 33 genes.

reaction | equation | compartment | EC | gene rule | PMID
ACONTa: aconitase (half-reaction A, Citrate hydro-lyase) | Citrate <=> cis-Aconitate + H2O | cytosol | 4.2.1.3 | IKQ_RS19030 and (IKQ_RS19030 or WP_000238548.1) | -
ACONTb: aconitase (half-reaction B, Isocitrate hydro-lyase) | cis-Aconitate + H2O <=> Isocitrate | cytosol | 4.2.1.3 | IKQ_RS19030 and (WP_000238548.1 or IKQ_RS19030) | -
ICDHxi: isocitrate dehydrogenase NAD irreversible | Isocitrate + NAD+ => 2-Oxoglutarate + CO2 + NADH | cytosol | - | - | -
OOR2r: 2-oxoglutarate synthase (rev) | CO2 + Reduced ferredoxin + Succinyl-CoA <=> 2-Oxoglutarate + CoA + Oxidized ferredoxin + H+ | cytosol | 1.2.7.3 | 1053249.3.4051_15.peg or 1053249.3.4052_14.peg | -
r0163c: 2-oxoglutarate dehydrogenase | 2-Oxoglutarate + H+ + Thiamine diphosphate => 3-Carboxy-1-hydroxypropyl-ThPP + CO2 | cytosol | 1.2.4.2 | 1053249.3.1482_12.peg or 1053249.3.1483_11.peg | -
3CARLPDH: 3-Carboxy-1-hydroxypropyl-ThPP:lipoamide | 3-Carboxy-1-hydroxypropyl-ThPP + lipoamide <=> S-Succinyldihydrolipoamide + Thiamine diphosphate | cytosol | 1.2.4.2 | 1053249.3.1482_12.peg or 1053249.3.1483_11.peg | -
ICDHy: Isocitrate Dehydrogenase (NADP) | Isocitrate + NADP+ => 2-Oxoglutarate + CO2 + NADPH | cytosol | 1.1.1.42 | 1053249.3.4912_7.peg | -
ICL: Isocitrate lyase | Isocitrate => glyoxylate + Succinate | cytosol | 4.1.3.1 | 1053249.3.1346_41.peg | -
SUCD1i: succinate dehydrogenase | FAD + Succinate => FADH2 + Fumarate | cytosol | - | (IKQ_RS23790 or WP_000676748.1) and (IKQ_RS23795 or WP_001026264.1) and IKQ_RS23785 | -
FRD7: fumarate reductase | Fumarate + Ubiquinol-8 => Ubiquinone-8 + Succinate | cytosol | 1.3.99.1 | - | -
SUCDi: succinate dehydrogenase (irreversible) | Ubiquinone-8 + Succinate => Fumarate + Ubiquinol-8 | cytosol | 1.3.5.2 | 1053249.3.4835_28.peg or 1053249.3.4836_27.peg or 1053249.3.4837_32.peg | -
FUM: Fumarase | Fumarate + H2O <=> L-malate | cytosol | 4.2.1.2 | 1053249.3.1952_36.peg or 1053249.3.330_34.peg | -
MALFADOi: (S)-Malate:FAD oxidoreductase, irreversible | FAD + L-malate => FADH2 + Oxaloacetate | cytosol | - | IKQ_RS15900 or WP_000069135.1 | -
MDH: Malate Dehydrogenase | L-malate + NAD+ <=> H+ + NADH + Oxaloacetate | cytosol | 1.1.1.299, 1.1.1.37 | 1053249.3.4911_38.peg | -
OAACLi: ITP oxaloacetate carboxy lyase adding ITP phosphoenolpyruvate forming, irreversible | ITP(3-) + Oxaloacetate => CO2 + IDP(3-) + Phosphoenolpyruvate | cytosol | - | IKQ_RS20625 or WP_016130185.1 or IKQ_RS17480 | -
OAASr: Oxaloacetate synthase, reversible | Citrate + CoA + H+ <=> Acetyl-CoA + H2O + Oxaloacetate | cytosol | 2.3.3.1, 2.3.3.3, 4.1.3.7 | 1053249.3.4913.peg | -
PPCK: phosphoenolpyruvate carboxykinase | ATP + Oxaloacetate => ADP + CO2 + Phosphoenolpyruvate | cytosol | 4.1.1.49 | IKQ_RS25060 | -
MDH2: Malate dehydrogenase (ubiquinone 8 as acceptor) | L-malate + Ubiquinone-8 => Oxaloacetate + Ubiquinol-8 | cytosol | 1.1.5.4 | 1053249.3.3218_40.peg | -
MDH3: Malate dehydrogenase (menaquinone 8 as acceptor) | L-malate + Menaquinone 8 => Menaquinol 8 + Oxaloacetate | cytosol | 1.1.5.4 | 1053249.3.3218_40.peg | -
ME1: malic enzyme (NAD) | L-malate + NAD+ => CO2 + NADH + Pyruvate | cytosol | 1.1.1.38 | WP_016128632.1 or WP_016129104.1 or IKQ_RS09990 or IKQ_RS03845 | -
SUCDimq: succinate dehydrogenase (irreversible) (menaquinone8) | Menaquinone 8 + Succinate => Fumarate + Menaquinol 8 | cytosol | - | 1053249.3.4835_28.peg or 1053249.3.4836_27.peg or 1053249.3.4837_32.peg | -
SUCOAS: succinyl-CoA synthetase (ADP-forming) | ATP + CoA + Succinate <=> ADP + phosphate + Succinyl-CoA | cytosol | 6.2.1.5 | 1053249.3.4160_20.peg or 1053249.3.4161_21.peg | -
r0556ci: succinyl-CoA:enzyme N6-(dihydrolipoyl)lysine S-succinyltransferase, irreversible | dihydrolipoamide + Succinyl-CoA => S-Succinyldihydrolipoamide + CoA | cytosol | - | 1053249.3.1482_12.peg or 1053249.3.1483_11.peg | -
CITL: Citrate Lyase | Citrate => Acetate + Oxaloacetate | cytosol | 4.1.3.6 | - | -
SUCD4: succinate dehyrdogenase | FADH2 + Ubiquinone-8 <=> FAD + Ubiquinol-8 | cytosol | 1.3.99.1 | (IKQ_RS23785 and (WP_000676748.1 or IKQ_RS23790)) or (IKQ_RS23795 or WP_001026264.1) | -